One subsystem of AGORA2 Enterococcus faecalis TX2134, a genome-scale metabolic model of Enterococcus faecalis TX2134, version 2.01: 7 reactions and 5 genes.

1. 4-(cytidine 5-diphospho)-2-C-methyl-D-erythritol kinase, EC 2.7.1.148
   4-(cytidine 5-diphospho)-2-C-methyl-D-erythritol + ATP -> 2-phospho-4-(cytidine 5-diphospho)-2-C-methyl-D-erythritol + ADP + H+  (cytosol)
   Genes: 749518.3.peg.1777

2. 2-C-methyl-D-erythritol 2,4-cyclodiphosphate synthase, EC 4.6.1.12
   2-phospho-4-(cytidine 5-diphospho)-2-C-methyl-D-erythritol -> 2-C-methyl-D-erythritol 2,4-cyclodiphosphate + CMP  (cytosol)
   Genes: 749518.3.peg.1768

3. geranylgeranyltranstransferase, EC 2.5.1.81
   2-trans,6-trans,10-trans-geranylgeranyl diphosphate(3-) + Isopentenyl diphosphate -> all-trans-Pentaprenyl diphosphate + Diphosphate  (cytosol)
   Genes: 749518.3.peg.1488 or (749518.3.peg.149 and 749518.3.peg.150)

4. trans-pentaprenyltranstransferase, EC 2.5.1.90
   Isopentenyl diphosphate + all-trans-Pentaprenyl diphosphate -> all-trans-Hexaprenyl diphosphate + Diphosphate  (cytosol)
   Genes: 749518.3.peg.1488 or (749518.3.peg.149 and 749518.3.peg.150)

5. trans-hexaprenyltranstransferase, EC 2.5.1.30
   all-trans-Hexaprenyl diphosphate + Isopentenyl diphosphate -> all-trans-Heptaprenyl diphosphate + Diphosphate  (cytosol)
   Genes: 749518.3.peg.1488 and 749518.3.peg.149 and 749518.3.peg.150

6. all-trans-Heptaprenyltransferase, EC 2.5.1.90
   all-trans-Heptaprenyl diphosphate + Isopentenyl diphosphate -> all-trans-Octaprenyl diphosphate + Diphosphate  (cytosol)

7. prenyl transferase, EC 2.5.1.30
   Farnesyl diphosphate + 4 Isopentenyl diphosphate -> all-trans-Heptaprenyl diphosphate + 4 Diphosphate  (cytosol)

Subsystem: Terpenoid backbone biosynthesis